AGORA2 Staphylococcus aureus M1224: Pyrimidine synthesis
Organism: Staphylococcus aureus M1224
23 reactions and 14 genes.

- 2 ATP + L-glutamine + H2O + Bicarbonate => 2 ADP + Carbamoyl phosphate + L-glutamate + 2 H+ + phosphate in the cytosol. Carbamoyl-Phosphate Synthase (Glutamine-Hydrolysing) (EC 6.3.5.5), encoded by 1169269.3.1088_4.peg or 1169269.3.1089_1.peg.
- L-aspartate + Carbamoyl phosphate => N-Carbamoyl-L-aspartate + H+ + phosphate in the cytosol. aspartate carbamoyltransferase (EC 2.1.3.2), encoded by 1169269.3.1086_5.peg.
- (S)-dihydroorotate + H2O <=> N-Carbamoyl-L-aspartate + H+ in the cytosol. Dihydroorotase (EC 3.5.2.3), encoded by 1169269.3.1087_6.peg.
- ATP + L-glutamine + H2O + UTP => ADP + CTP + L-glutamate + 2 H+ + phosphate in the cytosol. CTP Synthase (Glutamine) (EC 6.3.4.2), encoded by 1169269.3.2014_19.peg.
- (S)-dihydroorotate + Ubiquinone-8 => Orotate + Ubiquinol-8 in the cytosol. dihydoorotic acid dehydrogenase (quinone8) (EC 1.3.5.2), encoded by 1169269.3.2491_12.peg.
- Orotate + 5-Phospho-alpha-D-ribose 1-diphosphate => Orotidine 5-phosphate + Diphosphate in the cytosol. Orotidine-5-phosphate pyrophosphate phosphoribosyltransferase (EC 2.4.2.10), encoded by 1169269.3.1091_13.peg.
- H+ + Orotidine 5-phosphate => CO2 + UMP in the cytosol. Orotidine-5-Phosphate Decarboxylase (EC 4.1.1.23), encoded by 1169269.3.1090_14.peg.
- (S)-dihydroorotate + Menaquinone 8 => Menaquinol 8 + Orotate in the cytosol. dihydroorotic acid (menaquinone-8) (EC 1.3.5.2), encoded by 1169269.3.2491_12.peg.
- ATP + Uridine => ADP + H+ + UMP in the cytosol. Uridine Kinase (ATP:Uridine) (EC 2.7.1.213, 2.7.1.48), encoded by WWC_RS11705.
- Cytidine + dCTP => CMP + dCDP + H+ in the cytosol. cytidine kinase (dCTP:Cytidine) (EC 2.7.1.48), encoded by WWC_RS11705.
- Cytidine + dUTP => CMP + dUDP + H+ in the cytosol. cytidine kinase (dUTP:Cytidine) (EC 2.7.1.48), encoded by WWC_RS11705.
- Cytidine + dATP => CMP + dADP + H+ in the cytosol. cytidine kinase (dATP:Cytidine) (EC 2.7.1.48), encoded by WWC_RS11705.
- Cytidine + dGTP => CMP + dGDP + H+ in the cytosol. cytidine kinase (dGTP:Cytidine) (EC 2.7.1.48), encoded by WWC_RS11705.
- Cytidine + dTTP => CMP + dTDP + H+ in the cytosol. cytidine kinase (dTTP:Cytidine) (EC 2.7.1.48), encoded by WWC_RS11705.
- GTP + Uridine => GDP + H+ + UMP in the cytosol. uridine kinase (GTP:Uridine) (EC 2.7.1.48), encoded by WWC_RS11705.
- ITP(3-) + Uridine => H+ + IDP(3-) + UMP in the cytosol. uridine kinase (ITP:Uridine) (EC 2.7.1.48), encoded by WWC_RS11705.
- Uridine + UTP => H+ + UDP + UMP in the cytosol. uridine kinase (UTP:Uridine) (EC 2.7.1.48), encoded by WWC_RS11705.
- dCTP + Uridine => dCDP + H+ + UMP in the cytosol. uridine kinase (dCTP:Uridine) (EC 2.7.1.48), encoded by WWC_RS11705.
- dUTP + Uridine => dUDP + H+ + UMP in the cytosol. uridine kinase (dUTP:Uridine) (EC 2.7.1.48), encoded by WWC_RS11705.
- dATP + Uridine => dADP + H+ + UMP in the cytosol. uridine kinase (dATP:Uridine) (EC 2.7.1.48), encoded by WWC_RS11705.
- dGTP + Uridine => dGDP + H+ + UMP in the cytosol. uridine kinase (dGTP:Uridine) (EC 2.7.1.48), encoded by WWC_RS11705.
- dTTP + Uridine => dTDP + H+ + UMP in the cytosol. uridine kinase (dTTP:Uridine) (EC 2.7.1.48), encoded by WWC_RS11705.
- alpha-D-Ribose 5-phosphate + uracil <=> H2O + Pseudouridine 5-phosphate in the cytosol. yUMP synthetase (EC 4.2.1.70), encoded by (WWC_RS10050 and WWC_RS14960) or (WWC_RS11125 and WWC_RS12385 and unknown genes and WWC_RS09650 and unknown gene).